Pyruvate metabolism in an organism or community that the file does not name
Subsystem of Ochrobactrum_A_rhizosphaerae_MAG_01_testmultiplegenomes (TheMEMOLab/SalmonMicrobialGenomeAtlas_SMGA), a genome-scale metabolic model of an organism or community that the file does not name. It holds 20 reactions and 35 genes.

1. aldehyde dehydrogenase (aminoacetaldehyde, nad[c])
   Aminoacetaldehyde + H2O + NAD+ ⇌ Glycine + 2 H+ + NADH  (cytosol)
   Genes: Ochrobactrum_A_rhizosphaerae_MAG_01__testmultiplegenomes.RAST.CDS.2714 or Ochrobactrum_A_rhizosphaerae_MAG_01__testmultiplegenomes.RAST.CDS.679 or Ochrobactrum_A_rhizosphaerae_MAG_01__testmultiplegenomes.RAST.CDS.2794 or Ochrobactrum_A_rhizosphaerae_MAG_01__testmultiplegenomes.RAST.CDS.4109 or Ochrobactrum_A_rhizosphaerae_MAG_01__testmultiplegenomes.RAST.CDS.269

2. acetaldehyde dehydrogenase (acetylating), EC 1.2.1.10
   Acetaldehyde + CoA + NAD+ ⇌ Acetyl-CoA + H+ + NADH  (cytosol)
   Genes: (Ochrobactrum_A_rhizosphaerae_MAG_01__testmultiplegenomes.RAST.CDS.268 or Ochrobactrum_A_rhizosphaerae_MAG_01__testmultiplegenomes.RAST.CDS.3350 or Ochrobactrum_A_rhizosphaerae_MAG_01__testmultiplegenomes.RAST.CDS.2715 or Ochrobactrum_A_rhizosphaerae_MAG_01__testmultiplegenomes.RAST.CDS.531) or Ochrobactrum_A_rhizosphaerae_MAG_01__testmultiplegenomes.RAST.CDS.531

3. Acetyl-CoA:carbon-dioxide ligase (ADP-forming)
   Acetyl-CoA + Carboxybiotin-carboxyl-carrier protein → Holocarboxylase (biotin covalent bound to Lys residue of apoC) + Malonyl-CoA  (cytosol)
   Genes: Ochrobactrum_A_rhizosphaerae_MAG_01__testmultiplegenomes.RAST.CDS.901 and Ochrobactrum_A_rhizosphaerae_MAG_01__testmultiplegenomes.RAST.CDS.1506

4. phosphotransacetylase, EC 2.3.1.8
   Acetyl-CoA + phosphate ⇌ Acetyl phosphate + CoA  (cytosol)
   Genes: Ochrobactrum_A_rhizosphaerae_MAG_01__testmultiplegenomes.RAST.CDS.3803

5. alcohol dehydrogenase (glycerol), EC 1.1.1.21, 1.1.1.72
   D-Glyceraldehyde + H+ + NADH ⇌ Glycerol + NAD+  (cytosol)
   Genes: Ochrobactrum_A_rhizosphaerae_MAG_01__testmultiplegenomes.RAST.CDS.3350 or Ochrobactrum_A_rhizosphaerae_MAG_01__testmultiplegenomes.RAST.CDS.268 or Ochrobactrum_A_rhizosphaerae_MAG_01__testmultiplegenomes.RAST.CDS.531 or Ochrobactrum_A_rhizosphaerae_MAG_01__testmultiplegenomes.RAST.CDS.2715

6. Alcohol Dehydrogenase (D-Lactaldehyde)
   (R)-lactaldehyde + NAD+ → H+ + methylglyoxal + NADH  (cytosol)
   Genes: Ochrobactrum_A_rhizosphaerae_MAG_01__testmultiplegenomes.RAST.CDS.2311 or Ochrobactrum_A_rhizosphaerae_MAG_01__testmultiplegenomes.RAST.CDS.2311

7. Lactoylglutathione Lyase, EC 4.4.1.5
   Reduced glutathione + methylglyoxal → (R)-S-lactoylglutathionate(1-)  (cytosol)
   Genes: Ochrobactrum_A_rhizosphaerae_MAG_01__testmultiplegenomes.RAST.CDS.1973 or Ochrobactrum_A_rhizosphaerae_MAG_01__testmultiplegenomes.RAST.CDS.1011

8. Hydroxyacylglutathione Hydrolase, EC 3.1.2.6
   H2O + (R)-S-lactoylglutathionate(1-) → Reduced glutathione + H+ + D-lactate  (cytosol)
   Genes: Ochrobactrum_A_rhizosphaerae_MAG_01__testmultiplegenomes.RAST.CDS.1486 or Ochrobactrum_A_rhizosphaerae_MAG_01__testmultiplegenomes.RAST.CDS.4058

9. D-Lactate dehydrogenase irreversible
   2 Ferricytochrome c + D-lactate → 2 Ferrocytochrome C + 2 H+ + Pyruvate  (cytosol)
   Genes: Ochrobactrum_A_rhizosphaerae_MAG_01__testmultiplegenomes.RAST.CDS.3771

10. 2-aceto-2-hydroxybutanoate synthase, EC 2.2.1.6
   2-Oxobutanoate + H+ + Pyruvate → (S)-2-Aceto-2-hydroxybutanoate + CO2  (cytosol)
   Genes: (Ochrobactrum_A_rhizosphaerae_MAG_01__testmultiplegenomes.RAST.CDS.77 or Ochrobactrum_A_rhizosphaerae_MAG_01__testmultiplegenomes.RAST.CDS.3595 or Ochrobactrum_A_rhizosphaerae_MAG_01__testmultiplegenomes.RAST.CDS.78 or Ochrobactrum_A_rhizosphaerae_MAG_01__testmultiplegenomes.RAST.CDS.76) or Ochrobactrum_A_rhizosphaerae_MAG_01__testmultiplegenomes.RAST.CDS.3594

11. pyruvate dehydrogenase, EC 1.2.1, 1.2.1.51, 1.2.4.1
   CoA + NAD+ + Pyruvate → Acetyl-CoA + CO2 + NADH  (cytosol)
   Genes: Ochrobactrum_A_rhizosphaerae_MAG_01__testmultiplegenomes.RAST.CDS.2544 or Ochrobactrum_A_rhizosphaerae_MAG_01__testmultiplegenomes.RAST.CDS.2545 or Ochrobactrum_A_rhizosphaerae_MAG_01__testmultiplegenomes.RAST.CDS.2479 or Ochrobactrum_A_rhizosphaerae_MAG_01__testmultiplegenomes.RAST.CDS.2546

12. pyruvate oxidase
   H2O + Pyruvate + Ubiquinone-8 → Acetate + CO2 + Ubiquinol-8  (cytosol)
   Genes: Ochrobactrum_A_rhizosphaerae_MAG_01__testmultiplegenomes.RAST.CDS.2875

13. alcohol dehydrogenase Propanal
   H+ + NADH + Propanal ⇌ NAD+ + 1-Propanol  (cytosol)
   Genes: Ochrobactrum_A_rhizosphaerae_MAG_01__testmultiplegenomes.RAST.CDS.2715 or Ochrobactrum_A_rhizosphaerae_MAG_01__testmultiplegenomes.RAST.CDS.531 or Ochrobactrum_A_rhizosphaerae_MAG_01__testmultiplegenomes.RAST.CDS.268 or Ochrobactrum_A_rhizosphaerae_MAG_01__testmultiplegenomes.RAST.CDS.3350

14. Dihydroxyacetone phosphotransferase, EC 2.7.1.121
   glycerone + Phosphoenolpyruvate → Dihydroxyacetone phosphate + Pyruvate  (cytosol)
   Genes: Ochrobactrum_A_rhizosphaerae_MAG_01__testmultiplegenomes.RAST.CDS.1739

15. Methylglyoxal Synthase, EC 4.2.3.3
   Dihydroxyacetone phosphate → methylglyoxal + phosphate  (cytosol)
   Genes: Ochrobactrum_A_rhizosphaerae_MAG_01__testmultiplegenomes.RAST.CDS.4100

16. Lactaldehyde Dehydrogenase, EC 1.2.1.22
   H2O + (S)-lactaldehyde + NAD+ → 2 H+ + L-lactate + NADH  (cytosol)
   Genes: Ochrobactrum_A_rhizosphaerae_MAG_01__testmultiplegenomes.RAST.CDS.1877 or Ochrobactrum_A_rhizosphaerae_MAG_01__testmultiplegenomes.RAST.CDS.585 or Ochrobactrum_A_rhizosphaerae_MAG_01__testmultiplegenomes.RAST.CDS.4029

17. L-Lactate dehydrogenase, irreversible
   2 Ferricytochrome c + L-lactate → 2 Ferrocytochrome C + 2 H+ + Pyruvate  (cytosol)
   Genes: Ochrobactrum_A_rhizosphaerae_MAG_01__testmultiplegenomes.RAST.CDS.2506

18. L-Lactate dehydrogenase (ubiquinone), EC 1.1.2.3
   L-lactate + Ubiquinone-8 → Pyruvate + Ubiquinol-8  (cytosol)
   Genes: Ochrobactrum_A_rhizosphaerae_MAG_01__testmultiplegenomes.RAST.CDS.2506

19. L-Lactate dehydrogenase (menaquinone), EC 1.1.2.3
   L-lactate + Menaquinone 8 → Menaquinol 8 + Pyruvate  (cytosol)
   Genes: Ochrobactrum_A_rhizosphaerae_MAG_01__testmultiplegenomes.RAST.CDS.2506

20. Malic Enzyme (NADP), EC 1.1.1.40
   L-malate + NADP+ → CO2 + NADPH + Pyruvate  (cytosol)
   Genes: Ochrobactrum_A_rhizosphaerae_MAG_01__testmultiplegenomes.RAST.CDS.3685

Genes: Ochrobactrum_A_rhizosphaerae_MAG_01__testmultiplegenomes.RAST.CDS.2714, Ochrobactrum_A_rhizosphaerae_MAG_01__testmultiplegenomes.RAST.CDS.679, Ochrobactrum_A_rhizosphaerae_MAG_01__testmultiplegenomes.RAST.CDS.2794, Ochrobactrum_A_rhizosphaerae_MAG_01__testmultiplegenomes.RAST.CDS.4109, Ochrobactrum_A_rhizosphaerae_MAG_01__testmultiplegenomes.RAST.CDS.269, Ochrobactrum_A_rhizosphaerae_MAG_01__testmultiplegenomes.RAST.CDS.268, Ochrobactrum_A_rhizosphaerae_MAG_01__testmultiplegenomes.RAST.CDS.3350, Ochrobactrum_A_rhizosphaerae_MAG_01__testmultiplegenomes.RAST.CDS.2715, Ochrobactrum_A_rhizosphaerae_MAG_01__testmultiplegenomes.RAST.CDS.531, Ochrobactrum_A_rhizosphaerae_MAG_01__testmultiplegenomes.RAST.CDS.901, Ochrobactrum_A_rhizosphaerae_MAG_01__testmultiplegenomes.RAST.CDS.1506, Ochrobactrum_A_rhizosphaerae_MAG_01__testmultiplegenomes.RAST.CDS.77, Ochrobactrum_A_rhizosphaerae_MAG_01__testmultiplegenomes.RAST.CDS.3595, Ochrobactrum_A_rhizosphaerae_MAG_01__testmultiplegenomes.RAST.CDS.78, Ochrobactrum_A_rhizosphaerae_MAG_01__testmultiplegenomes.RAST.CDS.76, Ochrobactrum_A_rhizosphaerae_MAG_01__testmultiplegenomes.RAST.CDS.3594, Ochrobactrum_A_rhizosphaerae_MAG_01__testmultiplegenomes.RAST.CDS.2311, Ochrobactrum_A_rhizosphaerae_MAG_01__testmultiplegenomes.RAST.CDS.1739, Ochrobactrum_A_rhizosphaerae_MAG_01__testmultiplegenomes.RAST.CDS.3771, Ochrobactrum_A_rhizosphaerae_MAG_01__testmultiplegenomes.RAST.CDS.1486, Ochrobactrum_A_rhizosphaerae_MAG_01__testmultiplegenomes.RAST.CDS.4058, Ochrobactrum_A_rhizosphaerae_MAG_01__testmultiplegenomes.RAST.CDS.1877, Ochrobactrum_A_rhizosphaerae_MAG_01__testmultiplegenomes.RAST.CDS.585, Ochrobactrum_A_rhizosphaerae_MAG_01__testmultiplegenomes.RAST.CDS.4029, Ochrobactrum_A_rhizosphaerae_MAG_01__testmultiplegenomes.RAST.CDS.1973, Ochrobactrum_A_rhizosphaerae_MAG_01__testmultiplegenomes.RAST.CDS.1011, Ochrobactrum_A_rhizosphaerae_MAG_01__testmultiplegenomes.RAST.CDS.2506, Ochrobactrum_A_rhizosphaerae_MAG_01__testmultiplegenomes.RAST.CDS.3685, Ochrobactrum_A_rhizosphaerae_MAG_01__testmultiplegenomes.RAST.CDS.4100, Ochrobactrum_A_rhizosphaerae_MAG_01__testmultiplegenomes.RAST.CDS.2544, Ochrobactrum_A_rhizosphaerae_MAG_01__testmultiplegenomes.RAST.CDS.2545, Ochrobactrum_A_rhizosphaerae_MAG_01__testmultiplegenomes.RAST.CDS.2479, Ochrobactrum_A_rhizosphaerae_MAG_01__testmultiplegenomes.RAST.CDS.2546, Ochrobactrum_A_rhizosphaerae_MAG_01__testmultiplegenomes.RAST.CDS.2875, Ochrobactrum_A_rhizosphaerae_MAG_01__testmultiplegenomes.RAST.CDS.3803